KBase model GCF_000020645.1: Reactions with no subsystem (part 2 of 2)
Organism: Pelodictyon phaeoclathratiforme BU-1
195 reactions and 153 genes.

reaction | equation | compartment | EC | gene rule | PMID
rxn05360_c0: 4-methyl-3-oxo-hexanoyl-ACP:NADP+ oxidoreductase | NADPH + H+ + 4-methyl-3-oxo-hexanoyl-ACP <-> NADP + 4-methyl-3-hydroxy-hexanoyl-ACP | cytosol | 1.1.1.0 | PPHA_RS01015 and PPHA_RS02865 | -
rxn05361_c0: 4-methyl-3-hydroxy-hexanoyl-ACP hydro-lyase | 4-methyl-3-hydroxy-hexanoyl-ACP -> H2O + 4-methyl-trans-hex-2-enoyl-ACP | cytosol | 4.2.1.0 | - | -
rxn05433_c0: 4-methyl-trans-hex-2-enoyl-ACP:NAD+ oxidoreductase (A-specific) | NADH + H+ + 4-methyl-trans-hex-2-enoyl-ACP -> NAD + 4-methyl-hexanoyl-ACP | cytosol | 1.3.1.0 | PPHA_RS10955 | -
rxn05363_c0: 4-methyl-hexanoyl-ACP:malonyl-[acyl-carrier-protein] C-acyltransferase (decarboxylating) | Malonyl-acyl-carrierprotein- + 4-methyl-hexanoyl-ACP -> CO2 + ACP + 6-methyl-3-oxo-octanoyl-ACP | cytosol | 2.3.1.0 | PPHA_RS01005 and PPHA_RS01025 | -
rxn05364_c0: 6-methyl-3-oxo-octanoyl-ACP:NADP+ oxidoreductase | NADPH + H+ + 6-methyl-3-oxo-octanoyl-ACP <-> NADP + 6-methyl-3-hydroxy-octanoyl-ACP | cytosol | 1.1.1.0 | PPHA_RS02865 and PPHA_RS01015 | -
rxn05365_c0: 6-methyl-3-hydroxy-octanoyl-ACP hydro-lyase | 6-methyl-3-hydroxy-octanoyl-ACP -> H2O + 6-methyl-trans-oct-2-enoyl-ACP | cytosol | 4.2.1.0 | - | -
rxn05434_c0: 6-methyl-trans-oct-2-enoyl-ACP:NAD+ oxidoreductase (A-specific) | NADH + H+ + 6-methyl-trans-oct-2-enoyl-ACP -> NAD + 6-methyl-octanoyl-ACP | cytosol | 1.3.1.0 | PPHA_RS10955 | -
rxn05367_c0: 6-methyl-octanoyl-ACP:malonyl-[acyl-carrier-protein] C-acyltransferase (decarboxylating) | Malonyl-acyl-carrierprotein- + 6-methyl-octanoyl-ACP -> CO2 + ACP + 8-methyl-3-oxo-decanoyl-ACP | cytosol | 2.3.1.0 | PPHA_RS01005 and PPHA_RS01025 | -
rxn05368_c0: 8-methyl-3-oxo-decanoyl-ACP:NADP+ oxidoreductase | NADPH + H+ + 8-methyl-3-oxo-decanoyl-ACP <-> NADP + 8-methyl-3-hydroxy-decanoyl-ACP | cytosol | 1.1.1.0 | PPHA_RS01015 and PPHA_RS02865 | -
rxn05369_c0: 8-methyl-3-hydroxy-decanoyl-ACP hydro-lyase | 8-methyl-3-hydroxy-decanoyl-ACP -> H2O + 8-methyl-trans-dec-2-enoyl-ACP | cytosol | 4.2.1.0 | - | -
rxn05435_c0: 8-methyl-trans-dec-2-enoyl-ACP:NAD+ oxidoreductase (A-specific) | NADH + H+ + 8-methyl-trans-dec-2-enoyl-ACP -> NAD + 8-methyl-decanoyl-ACP | cytosol | 1.3.1.0 | PPHA_RS10955 | -
rxn05371_c0: 8-methyl-decanoyl-ACP:malonyl-[acyl-carrier-protein] C-acyltransferase (decarboxylating) | Malonyl-acyl-carrierprotein- + 8-methyl-decanoyl-ACP -> CO2 + ACP + 10-methyl-3-oxo-dodecanoyl-ACP | cytosol | 2.3.1.0 | PPHA_RS01025 and PPHA_RS01005 | -
rxn05372_c0: 10-methyl-3-oxo-dodecanoyl-ACP:NADP+ oxidoreductase | NADPH + H+ + 10-methyl-3-oxo-dodecanoyl-ACP <-> NADP + 10-methyl-3-hydroxy-dodecanoyl-ACP | cytosol | 1.1.1.0 | PPHA_RS01015 and PPHA_RS02865 | -
rxn05373_c0: 10-methyl-3-hydroxy-dodecanoyl-ACP hydro-lyase | 10-methyl-3-hydroxy-dodecanoyl-ACP -> H2O + 10-methyl-trans-dodec-2-enoyl-ACP | cytosol | 4.2.1.0 | - | -
rxn05436_c0: 10-methyl-trans-dodec-2-enoyl-ACP:NAD+ oxidoreductase (A-specific) | NADH + H+ + 10-methyl-trans-dodec-2-enoyl-ACP -> NAD + 10-methyl-dodecanoyl-ACP | cytosol | 1.3.1.0 | PPHA_RS10955 | -
rxn05375_c0: 10-methyl-dodecanoyl-ACP:malonyl-[acyl-carrier-protein] C-acyltransferase (decarboxylating) | Malonyl-acyl-carrierprotein- + 10-methyl-dodecanoyl-ACP -> CO2 + ACP + 12-methyl-3-oxo-tetra-decanoyl-ACP | cytosol | 2.3.1.0 | PPHA_RS01005 and PPHA_RS01025 | -
rxn05376_c0: 12-methyl-3-oxo-tetra-decanoyl-ACP:NADP+ oxidoreductase | NADPH + H+ + 12-methyl-3-oxo-tetra-decanoyl-ACP <-> NADP + 12-methyl-3-hydroxy-tetra-decanoyl-ACP | cytosol | 1.1.1.0 | PPHA_RS01015 and PPHA_RS02865 | -
rxn05377_c0: 12-methyl-3-hydroxy-tetra-decanoyl-ACP hydro-lyase | 12-methyl-3-hydroxy-tetra-decanoyl-ACP -> H2O + 12-methyl-trans-tetra-dec-2-enoyl-ACP | cytosol | 4.2.1.0 | - | -
rxn05437_c0: 12-methyl-trans-tetra-dec-2-enoyl-ACP:NAD+ oxidoreductase (A-specific) | NADH + H+ + 12-methyl-trans-tetra-dec-2-enoyl-ACP -> NAD + 12-methyl-tetra-decanoyl-ACP | cytosol | 1.3.1.0 | PPHA_RS10955 | -
rxn05379_c0: 12-methyl-tetra-decanoyl-ACP:malonyl-[acyl-carrier-protein] C-acyltransferase (decarboxylating) | Malonyl-acyl-carrierprotein- + 12-methyl-tetra-decanoyl-ACP -> CO2 + ACP + 14-methyl-3-oxo-hexa-decanoyl-ACP | cytosol | 2.3.1.0 | PPHA_RS01005 and PPHA_RS01025 | -
rxn05380_c0: 14-methyl-3-oxo-hexa-decanoyl-ACP:NADP+ oxidoreductase | NADPH + H+ + 14-methyl-3-oxo-hexa-decanoyl-ACP <-> NADP + 14-methyl-3-hydroxy-hexa-decanoyl-ACP | cytosol | 1.1.1.0 | PPHA_RS01015 and PPHA_RS02865 | -
rxn05381_c0: 14-methyl-3-hydroxy-hexa-decanoyl-ACP hydro-lyase | 14-methyl-3-hydroxy-hexa-decanoyl-ACP -> H2O + 14-methyl-trans-hexa-dec-2-enoyl-ACP | cytosol | 4.2.1.0 | - | -
rxn05438_c0: 14-methyl-trans-hexa-dec-2-enoyl-ACP:NAD+ oxidoreductase (A-specific) | NADH + H+ + 14-methyl-trans-hexa-dec-2-enoyl-ACP -> NAD + 14-methyl-hexa-decanoyl-ACP | cytosol | 1.3.1.0 | PPHA_RS10955 | -
rxn00973_c0: citrate hydroxymutase | Citrate <-> Isocitrate | cytosol | 4.2.1.3 | PPHA_RS04195 | -
rxn13783_c0: DNA replication | -> DNA replication | cytosol | - | PPHA_RS12675 and PPHA_RS00480 and PPHA_RS02545 and PPHA_RS03595 and PPHA_RS02425 and PPHA_RS08030 and PPHA_RS07665 and PPHA_RS07495 and PPHA_RS03530 and PPHA_RS00590 and PPHA_RS10980 and PPHA_RS00010 and PPHA_RS00075 and PPHA_RS08025 and PPHA_RS12680 and PPHA_RS00005 and PPHA_RS13995 | -
rxn12637_c0: aminopeptidase | H2O + gly-asp-L <-> Glycine + L-Aspartate | cytosol | 3.4.13.18 | PPHA_RS01575 or PPHA_RS07465 or PPHA_RS03500 or PPHA_RS07845 | -
rxn12846_c0: Gly-Phe aminopeptidase | H2O + Gly-Phe <-> Glycine + L-Phenylalanine | cytosol | 3.4.11.2 | PPHA_RS01575 or PPHA_RS07465 or PPHA_RS03500 or PPHA_RS07845 | -
rxn12641_c0: aminopeptidase | H2O + L-alanylglycine <-> Glycine + L-Alanine | cytosol | 3.4.13.18 | PPHA_RS01575 or PPHA_RS07465 or PPHA_RS03500 or PPHA_RS07845 | -
rxn12847_c0: Gly-Try aminopeptidase | H2O + Gly-Tyr <-> Glycine + L-Tyrosine | cytosol | 3.4.11.2 | PPHA_RS01575 or PPHA_RS07465 or PPHA_RS03500 or PPHA_RS07845 | -
rxn12646_c0: aminopeptidase | H2O + Gly-Gln <-> Glycine + L-Glutamine | cytosol | 3.4.13.18 | PPHA_RS01575 or PPHA_RS07465 or PPHA_RS03500 or PPHA_RS07845 | -
rxn12844_c0: Gly-Cys aminopeptidase | H2O + Gly-Cys <-> Glycine + L-Cysteine | cytosol | 3.4.11.2 | PPHA_RS01575 or PPHA_RS07465 or PPHA_RS03500 or PPHA_RS07845 | -
rxn12634_c0: methionyl aminopeptidase | H2O + gly-glu-L <-> L-Glutamate + Glycine | cytosol | - | PPHA_RS01575 or PPHA_RS07465 or PPHA_RS03500 or PPHA_RS07845 | -
rxn01210_c0: 10-Formyltetrahydrofolate:L-glutamate ligase (ADP-forming) | ATP + L-Glutamate + 10-Formyltetrahydrofolate -> ADP + Phosphate + H+ + 10-Formyl-THF-L-glutamate | cytosol | 6.3.2.12, 6.3.2.17 | PPHA_RS02125 | -
rxn12640_c0: methionyl aminopeptidase | H2O + ala-L-glu-L <-> L-Glutamate + L-Alanine | cytosol | - | PPHA_RS01575 or PPHA_RS07465 or PPHA_RS03500 or PPHA_RS07845 | -
rxn02339_c0: 4-Hydroxy-L-glutamate:2-oxoglutarate aminotransferase | 2-Oxoglutarate + 4-Hydroxy-L-glutamate <-> L-Glutamate + 4-Hydroxy-2-oxoglutarate | cytosol | 2.6.1.23 | PPHA_RS06510 and PPHA_RS05950 and PPHA_RS00325 | -
rxn12644_c0: methionyl aminopeptidase | H2O + ala-L-Thr-L <-> L-Alanine + L-Threonine | cytosol | - | PPHA_RS01575 or PPHA_RS07465 or PPHA_RS03500 or PPHA_RS07845 | -
rxn12639_c0: aminopeptidase | H2O + Ala-Gln <-> L-Alanine + L-Glutamine | cytosol | 3.4.13.18 | PPHA_RS01575 or PPHA_RS07465 or PPHA_RS03500 or PPHA_RS07845 | -
rxn12633_c0: aminopeptidase | H2O + ala-L-asp-L <-> L-Alanine + L-Aspartate | cytosol | 3.4.13.18 | PPHA_RS01575 or PPHA_RS07465 or PPHA_RS03500 or PPHA_RS07845 | -
rxn12642_c0: aminopeptidase | H2O + Ala-His <-> L-Alanine + L-Histidine | cytosol | 3.4.13.18 | PPHA_RS01575 or PPHA_RS07465 or PPHA_RS03500 or PPHA_RS07845 | -
rxn12636_c0: methionyl aminopeptidase | H2O + H+ + met-L-ala-L <-> L-Alanine + L-Methionine | cytosol | - | PPHA_RS01575 or PPHA_RS07465 or PPHA_RS03500 or PPHA_RS07845 | -
rxn12635_c0: aminopeptidase | H2O + Gly-Met <-> Glycine + L-Methionine | cytosol | 3.4.13.18 | PPHA_RS01575 or PPHA_RS07465 or PPHA_RS03500 or PPHA_RS07845 | -
rxn12845_c0: Gly-Leu aminopeptidase | H2O + Gly-Leu <-> Glycine + L-Leucine | cytosol | 3.4.11.2 | PPHA_RS01575 or PPHA_RS07465 or PPHA_RS03500 or PPHA_RS07845 | -
rxn12645_c0: methionyl aminopeptidase | H2O + gly-asn-L <-> Glycine + L-Asparagine | cytosol | - | PPHA_RS01575 or PPHA_RS07465 or PPHA_RS03500 or PPHA_RS07845 | -
rxn11940_c0: rxn11940 | H2O + NAD + Mg-Protoporphyrin IX 13-monomethyl ester <-> NADH + H+ + 13(1)-Hydroxy-Mg-protoporphyrin IX 13-monomethyl ester | cytosol | - | PPHA_RS12725 | -
rxn11941_c0: rxn11941 | NAD + 13(1)-Hydroxy-Mg-protoporphyrin IX 13-monomethyl ester <-> NADH + H+ + 13(1)-Oxo-Mg-protoporphyrin IX 13-monomethyl ester | cytosol | - | PPHA_RS12725 | -
rxn11942_c0: rxn11942 | NAD + 13(1)-Oxo-Mg-protoporphyrin IX 13-monomethyl ester <-> NADH + 2 H+ + Divinylprotochlorophyllide | cytosol | - | PPHA_RS12725 | -
rxn10060_c0: NAD kinase (dTTP) | NAD + TTP <-> NADP + H+ + dTDP | cytosol | 2.7.1.23 | PPHA_RS13830 | -
rxn12638_c0: methionyl aminopeptidase | H2O + gly-pro-L -> Glycine + L-Proline | cytosol | - | PPHA_RS01575 or PPHA_RS07465 or PPHA_RS03500 or PPHA_RS07845 | -
rxn05248_c0: FACOAL150(anteiso) | ATP + CoA + fa4 -> PPi + AMP + fa4coa | cytosol | 6.2.1.3 | PPHA_RS13950 and PPHA_RS07370 | -
rxn05938_c0: pyruvate ferredoxin oxidoreductase | CO2 + Acetyl-CoA + H+ + Reducedferredoxin <-> CoA + Pyruvate + Oxidizedferredoxin | cytosol | 1.2.7.1 | PPHA_RS03425 | -
rxn02185_c0: 2-Acetolactate pyruvate-lyase (carboxylating) | TPP + ALCTT <-> Pyruvate + 2-Hydroxyethyl-ThPP | cytosol | 2.2.1.6 | PPHA_RS10760 and PPHA_RS10750 | -
rxn03194_c0: (S)-2-Aceto-2-hydroxybutanoate pyruvate-lyase (carboxylating) | 2-Oxobutyrate + 2-Hydroxyethyl-ThPP <-> TPP + 2-Aceto-2-hydroxybutanoate | cytosol | 2.2.1.6 | PPHA_RS10760 and PPHA_RS10750 | -
rxn05229_c0: NCAIR synthetase and NCAIR mutase | ATP + H2CO3 + AIR -> ADP + Phosphate + H+ + 5'-Phosphoribosyl-4-carboxy-5-aminoimidazole | cytosol | - | PPHA_RS03650 | -
rxn05450_c0: 14-methyl-trans-pentadec-2-enoyl-ACP:NAD+ oxidoreductase (A-specific) | NADH + H+ + 14-methyl-trans-pentadec-2-enoyl-ACP -> NAD + 14-methyl-pentadecanoyl-ACP | cytosol | 1.3.1.0 | PPHA_RS10955 | -
rxn09997_c0: 4-amino-5-hydroxymethyl-2-methylpyrimidine synthetase | H2O + AIR <-> 0.5 O2 + Phosphate + H+ + Glycolaldehyde + Toxopyrimidine | cytosol | - | PPHA_RS08795 | -
rxn06673_c0: Acetyl-CoA:carbon-dioxide ligase (ADP-forming) | Acetyl-CoA + Carboxybiotin-carboxyl-carrier protein -> Malonyl-CoA + Holo-[carboxylase] | cytosol | 6.4.1.2 | PPHA_RS13160 and PPHA_RS05830 and PPHA_RS11780 | -
rxn05448_c0: 10-methyl-trans-undec-2-enoyl-ACP:NAD+ oxidoreductase (A-specific) | NADH + H+ + 10-methyl-trans-undec-2-enoyl-ACP -> NAD + 10-methyl-undecanoyl-ACP | cytosol | 1.3.1.0 | PPHA_RS10955 | -
rxn05425_c0: 10-methyl-undecanoyl-ACP:malonyl-[acyl-carrier-protein] C-acyltransferase (decarboxylating) | Malonyl-acyl-carrierprotein- + 10-methyl-undecanoyl-ACP -> CO2 + ACP + 12-methyl-3-oxo-tridecanoyl-ACP | cytosol | 2.3.1.0 | PPHA_RS01025 and PPHA_RS01005 | -
rxn05426_c0: 12-methyl-3-oxo-tridecanoyl-ACP:NADP+ oxidoreductase | NADPH + H+ + 12-methyl-3-oxo-tridecanoyl-ACP <-> NADP + 12-methyl-3-hydroxy-tridecanoyl-ACP | cytosol | 1.1.1.0 | PPHA_RS01015 and PPHA_RS02865 | -
rxn05446_c0: 6-methyl-trans-hept-2-enoyl-ACP:NAD+ oxidoreductase (A-specific) | NADH + H+ + 6-methyl-trans-hept-2-enoyl-ACP -> NAD + 6-methyl-heptanoyl-ACP | cytosol | 1.3.1.0 | PPHA_RS10955 | -
rxn05417_c0: 6-methyl-heptanoyl-ACP:malonyl-[acyl-carrier-protein] C-acyltransferase (decarboxylating) | Malonyl-acyl-carrierprotein- + 6-methyl-heptanoyl-ACP -> CO2 + ACP + 8-methyl-3-oxo-nonanoyl-ACP | cytosol | 2.3.1.0 | PPHA_RS01005 and PPHA_RS01025 | -
rxn05418_c0: 8-methyl-3-oxo-nonanoyl-ACP:NADP+ oxidoreductase | NADPH + H+ + 8-methyl-3-oxo-nonanoyl-ACP <-> NADP + 8-methyl-3-hydroxy-nonanoyl-ACP | cytosol | 1.1.1.0 | PPHA_RS01015 and PPHA_RS02865 | -
rxn09562_c0: guanylate kinase (GMP:dATP) | H+ + dATP + GMP <-> GDP + dADP | cytosol | - | PPHA_RS02020 | -
rxn13784_c0: RNA transcription | -> RNA transcription | cytosol | - | PPHA_RS11760 and PPHA_RS06050 and PPHA_RS14395 and PPHA_RS07390 and PPHA_RS01605 and PPHA_RS13185 and PPHA_RS01000 and PPHA_RS01985 and PPHA_RS13190 | -
rxn00058_c0: Ferrocytochrome-c:oxygen oxidoreductase | O2 + 4 H+ + 4 Cytochrome c2+ <-> 2 H2O + 4 Cytochrome c3+ | cytosol | 1.7.2.1, 1.9.3.1 | PPHA_RS10280 or PPHA_RS10275 or PPHA_RS10270 | -
rxn05735_c0: aldehyde dehydrogenase (aminoacetaldehyde, NAD) | H2O + NAD + Aminoacetaldehyde -> NADH + Glycine + 2 H+ | cytosol | - | PPHA_RS12280 | -
rxn12643_c0: aminopeptidase | H2O + Ala-Leu -> L-Alanine + L-Leucine | cytosol | 3.4.13.18 | PPHA_RS01575 or PPHA_RS07465 or PPHA_RS03500 or PPHA_RS07845 | -
rxn05251_c0: FACOAL170(anteiso) | ATP + CoA + fa12 -> PPi + AMP + fa12coa | cytosol | 6.2.1.3 | PPHA_RS13950 and PPHA_RS07370 | -
rxn13782_c0: Protein biosynthesis | -> Protein biosynthesis | cytosol | - | PPHA_RS01460 and PPHA_RS01265 and PPHA_RS14165 and PPHA_RS01480 and PPHA_RS14155 and PPHA_RS13140 and PPHA_RS01565 and PPHA_RS08585 and PPHA_RS00900 and PPHA_RS11645 and PPHA_RS01535 and PPHA_RS05965 and PPHA_RS01525 and PPHA_RS10360 and PPHA_RS01555 and PPHA_RS01545 and PPHA_RS03290 and PPHA_RS01500 and PPHA_RS01440 and PPHA_RS01560 and PPHA_RS01495 and PPHA_RS13195 and PPHA_RS13200 and PPHA_RS13205 and PPHA_RS03485 and PPHA_RS00885 and PPHA_RS11765 and PPHA_RS02170 and PPHA_RS07400 and PPHA_RS11300 and PPHA_RS02320 and PPHA_RS01550 and PPHA_RS01470 and PPHA_RS11870 and PPHA_RS05105 and PPHA_RS00890 and PPHA_RS11640 and PPHA_RS01590 and PPHA_RS08165 and PPHA_RS01485 and PPHA_RS01595 and PPHA_RS01540 and PPHA_RS02115 and PPHA_RS11935 and PPHA_RS00595 and PPHA_RS00600 and PPHA_RS05100 and PPHA_RS04265 and PPHA_RS01965 and PPHA_RS01625 and PPHA_RS01600 and PPHA_RS01505 and PPHA_RS01530 and PPHA_RS01475 and PPHA_RS00585 and PPHA_RS01510 and PPHA_RS07385 and PPHA_RS01465 and PPHA_RS08840 and PPHA_RS01610 and PPHA_RS01445 and PPHA_RS04620 and PPHA_RS00880 and PPHA_RS08020 and PPHA_RS01490 and PPHA_RS01515 and PPHA_RS02010 and PPHA_RS11635 and PPHA_RS03470 | -
rxn02187_c0: 2-Acetolactate methylmutase | ALCTT <-> 2-Oxo-3-hydroxyisovalerate | cytosol | 5.4.99.3 | PPHA_RS10765 | -
rxn05460_c0: 3-Oxooctodecanoyl-ACP:malonyl-[acyl-carrier-protein] C-acyltransferase (decarboxylating) | hexadecanoyl-acp + Malonyl-acyl-carrierprotein- -> CO2 + ACP + 3-Oxooctodecanoyl-ACP | cytosol | 2.3.1.0 | PPHA_RS01025 and PPHA_RS01005 | -
rxn05461_c0: 3-Hydroxyoctodecanoyl-ACP:NADP+ oxidoreductase | NADPH + H+ + 3-Oxooctodecanoyl-ACP <-> NADP + 3-Hydroxyoctodecanoyl-ACP | cytosol | 1.1.1.0 | PPHA_RS01015 and PPHA_RS02865 | -
rxn04132_c0: rxn04132 | H2O + 5-Hydroxyisourate -> CO2 + H+ + (R)-Allantoin | cytosol | - | - | -
rxn00559_c0: D-mannose-6-phosphate aldose-ketose-isomerase | D-mannose-6-phosphate <-> D-fructose-6-phosphate | cytosol | 5.3.1.8 | PPHA_RS11310 | -
rxn00558_c0: D-glucose-6-phosphate aldose-ketose-isomerase | D-glucose-6-phosphate <-> D-fructose-6-phosphate | cytosol | 5.3.1.9 | PPHA_RS07510 | -
rxn05247_c0: FACOAL140(ISO) | ATP + CoA + fa1 -> PPi + AMP + fa1coa | cytosol | 6.2.1.3 | PPHA_RS13950 and PPHA_RS07370 | -
rxn05445_c0: 4-methyl-trans-pent-2-enoyl-ACP:NAD+ oxidoreductase (A-specific) | NADH + H+ + 4-methyl-trans-pent-2-enoyl-ACP -> NAD + 4-methyl-pentanoyl-ACP | cytosol | 1.3.1.0 | PPHA_RS10955 | -
rxn05413_c0: 4-methyl-pentanoyl-ACP:malonyl-[acyl-carrier-protein] C-acyltransferase (decarboxylating) | Malonyl-acyl-carrierprotein- + 4-methyl-pentanoyl-ACP -> CO2 + ACP + 6-methyl-3-oxo-heptanoyl-ACP | cytosol | 2.3.1.0 | PPHA_RS01025 and PPHA_RS01005 | -
rxn05414_c0: 6-methyl-3-oxo-heptanoyl-ACP:NADP+ oxidoreductase | NADPH + H+ + 6-methyl-3-oxo-heptanoyl-ACP <-> NADP + 6-methyl-3-hydroxy-heptanoyl-ACP | cytosol | 1.1.1.0 | PPHA_RS02865 and PPHA_RS01015 | -
rxn05449_c0: 12-methyl-trans-tridec-2-enoyl-ACP:NAD+ oxidoreductase (A-specific) | NADH + H+ + 12-methyl-trans-tridec-2-enoyl-ACP -> NAD + 12-methyl-tridecanoyl-ACP | cytosol | 1.3.1.0 | PPHA_RS10955 | -
rxn05429_c0: 12-methyl-tridecanoyl-ACP:malonyl-[acyl-carrier-protein] C-acyltransferase (decarboxylating) | Malonyl-acyl-carrierprotein- + 12-methyl-tridecanoyl-ACP -> CO2 + ACP + 14-methyl-3-oxo-pentadecanoyl-ACP | cytosol | 2.3.1.0 | PPHA_RS01005 and PPHA_RS01025 | -
rxn05430_c0: 14-methyl-3-oxo-pentadecanoyl-ACP:NADP+ oxidoreductase | NADPH + H+ + 14-methyl-3-oxo-pentadecanoyl-ACP <-> NADP + 14-methyl-3-hydroxy-pentadecanoyl-ACP | cytosol | 1.1.1.0 | PPHA_RS01015 and PPHA_RS02865 | -
rxn00743_c0: Glycerone phosphate phosphohydrolase (alkaline optimum) | H2O + Glycerone-phosphate -> Phosphate + Glycerone | cytosol | 3.1.3.1, 3.1.3.2 | PPHA_RS08415 and PPHA_RS14640 | -
rxn10202_c0: glycerol-3-phosphate: acyl-coa acyltransferase (16:0) | H+ + Glycerol-3-phosphate + Palmitoyl-CoA -> CoA + 1-hexadecanoyl-sn-glycerol 3-phosphate | cytosol | 2.3.1.15 | PPHA_RS13870 and PPHA_RS01030 | -
rxn10211_c0: palmitoyl-1-acylglycerol-3-phosphate O-acyltransferase | Palmitoyl-CoA + 1-hexadecanoyl-sn-glycerol 3-phosphate -> CoA + 1,2-dihexadecanoyl-sn-glycerol 3-phosphate | cytosol | 2.3.1.51 | PPHA_RS13355 | -
rxn03236_c0: 4a-hydroxytetrahydrobiopterin hydro-lyase | 4a-Hydroxytetrahydrobiopterin <-> H2O + Dihydrobiopterin | cytosol | 4.2.1.96 | PPHA_RS00540 | -
rxn05252_c0: FACOAL170(ISO) | ATP + CoA + fa11 -> PPi + AMP + fa11coa | cytosol | 6.2.1.3 | PPHA_RS13950 and PPHA_RS07370 | -
rxn05249_c0: FACOAL150(ISO) | ATP + CoA + fa3 -> PPi + AMP + fa3coa | cytosol | 6.2.1.3 | PPHA_RS13950 and PPHA_RS07370 | -
rxn01241_c0: Dihydrolipoamide:NAD+ oxidoreductase | NAD + Dihydrolipoamide <-> NADH + H+ + Lipoamide | cytosol | 1.8.1.4 | PPHA_RS09975 or PPHA_RS08905 | -
rxn05447_c0: 8-methyl-trans-non-2-enoyl-ACP:NAD+ oxidoreductase (A-specific) | NADH + H+ + 8-methyl-trans-non-2-enoyl-ACP -> NAD + 8-methyl-nonanoyl-ACP | cytosol | 1.3.1.0 | PPHA_RS10955 | -
rxn05421_c0: 8-methyl-nonanoyl-ACP:malonyl-[acyl-carrier-protein] C-acyltransferase (decarboxylating) | Malonyl-acyl-carrierprotein- + 8-methyl-nonanoyl-ACP -> CO2 + ACP + 10-methyl-3-oxo-undecanoyl-ACP | cytosol | 2.3.1.0 | PPHA_RS01005 and PPHA_RS01025 | -
rxn05422_c0: 10-methyl-3-oxo-undecanoyl-ACP:NADP+ oxidoreductase | NADPH + H+ + 10-methyl-3-oxo-undecanoyl-ACP <-> NADP + 10-methyl-3-hydroxy-undecanoyl-ACP | cytosol | 1.1.1.0 | PPHA_RS01015 and PPHA_RS02865 | -
rxn05740_c0: 1,4-alpha-glucan-branching enzyme | Phosphate + Glycogen <-> Glucose-1-phosphate + glycogen(n-1) | cytosol | - | PPHA_RS03565 | -
rxn04133_c0: rxn04133 | H2O + 5-Hydroxyisourate -> CO2 + H+ + Allantoin | cytosol | - | - | -
rxn00231_c0: Acetamide amidohydrolase | H2O + Acetamide -> NH3 + Acetate | cytosol | 3.5.1.4 | PPHA_RS05080 | -
rxn06526_c0: protein-dithiol:NADP+ oxidoreductase | NADP + Protein dithiol <-> NADPH + H+ + Protein disulfide | cytosol | 1.8.1.8 | PPHA_RS13665 | -
rxn05464_c0: trans-Octodec-2-enoyl-ACP:NAD+ oxidoreductase (A-specific) | NADH + H+ + trans-Octodec-2-enoyl-ACP -> NAD + Octodecanoyl-ACP | cytosol | 1.3.1.0 | PPHA_RS10955 | -
rxn00137_c0: Adenosine 3',5'-bisphosphate 3'-phosphohydrolase | H2O + Adenosine 3-5-bisphosphate -> Phosphate + AMP | cytosol | 3.1.3.7 | - | -
rxn10336_c0: stearoyl-cardiolipin synthase | 2 Phosphatidylglycerol dioctadecanoyl -> Glycerol + Stearoylcardiolipin (B. subtilis) | cytosol | - | - | -
rxn12224_c0: 2-octaprenyl-6-methoxyphenol hydroxylase | O2 + 2-Octaprenyl-6-methoxyphenol -> H2O + 2-Octaprenyl-6-methoxy-1,4-benzoquinone | cytosol | - | - | -
rxn12225_c0: 2-octaprenylphenol hydroxylase | O2 + 2 2-Octaprenylphenol -> 2 2-Octaprenyl-6-hydroxyphenol | cytosol | - | - | -
rxn12008_c0: rxn12008 | Isopentenyldiphosphate + all-trans-Heptaprenyl diphosphate -> PPi + H+ + Farnesylfarnesylgeraniol | cytosol | 2.5.1.- | - | -
rxn00703_c0: alpha-D-Glucose-1-phosphate:alpha-D-glucose-1-phosphate 4-alpha-D-glucosyltransferase (dephosphorylating) | 2 Phosphate + Maltose -> H2O + 2 Glucose-1-phosphate | cytosol | 2.4.1.139 | - | -
rxn07438_c0: peptide-methionine:thioredoxin-disulfide S-oxidoreductase | H2O + trdox + Peptide-L-methionine <-> trdrd + Peptide-L-methionine (R)-S-oxide | cytosol | 1.8.4.12 | PPHA_RS05695 | -
rxn09296_c0: hydrogen peroxide reductase (thioredoxin) | H2O2 + trdrd -> 2 H2O + trdox | cytosol | 1.11.1.- | PPHA_RS07655 and PPHA_RS09160 and PPHA_RS07660 | -
rxn00125_c0: S-Adenosyl-L-methionine hydrolase | H+ + 5-Methylthioadenosine + L-Homoserine -> H2O + S-Adenosyl-L-methionine | cytosol | 3.3.1.2 | - | -
rxn13085_c0: Spermidine synthase | S-Adenosyl-L-methionine + Putrescine -> CO2 + 5-Methylthioadenosine + Spermidine | cytosol | - | - | -